SRR9205666.asm1 (Gibbons-Lab/2021_microbiome_course_data): Nicotinate and nicotinamide metabolism
Organism: an organism or community that the file does not name
3 reactions and 2 genes.
The model file names no subsystems; reactions are grouped by the subsystem or pathway that their identifiers have in BiGG, VMH, KEGG or MetaCyc, so a group may be only a fragment of its pathway.

1. L-aspartate oxidase (ASPO2), EC 1.4.1.21
   L-Aspartate + NAD+ -> 2 H+ + Iminoaspartate + NADH  (cytosol)
   Genes: k141_18_85 or k141_4_14

2. L-aspartate oxidase (ASPO2y), EC 1.4.1.21
   L-Aspartate + NADP+ -> 2 H+ + Iminoaspartate + NADPH  (cytosol)
   Genes: k141_18_85 or k141_4_14

3. NAPRTase (rev) (NAPRT), EC 2.4.2.11
   H+ + Nicotinate + 5-Phospho-alpha-D-ribose 1-diphosphate <-> Nicotinate D-ribonucleotide + Diphosphate  (cytosol)